Organism: Bos taurus
Category: Metabolite Pathway / Metabolic
Propagated by homology from SMP0017406

Summary
A triglyceride (TG, triacylglycerol, TAG, or triacylglyceride) is an ester derived from glycerol and three fatty acids. Triglycerides are the main constituents of body fat in humans and other animals, as well as vegetable fat. They are also present in the blood to enable the bidirectional transference of adipose fat and blood glucose from the liver, and are a major component of human skin oils. (Wikipedia) De novo biosynthesis of triglycerides is also known as the phosphatidic acid pathway, and it is mainly associated with the liver and adipose tissue. All membrane-localized enzymes are coloured dark green in the image. First, dihydroxyacetone phosphate (or glycerone phosphate) from glycolysis is used by the cytosolic enzyme glycerol-3-phosphate dehydrogenase [NAD(+)] to synthesize sn-glycerol 3-phosphate. Second, the mitochondrial outer membrane enzyme glycerol-3-phosphate acyltransferase esterifies an acyl-group to the sn-1 position of sn-glycerol 3-phosphate to form 1-acyl-sn-glycerol 3-phosphate (lysophosphatidic acid or LPA). The next three steps are localized to the endoplasmic reticulum membrane. The enzyme 1-acyl-sn-glycerol-3-phosphate acyltransferase converts LPA into phosphatidic acid (1,2-diacyl-sn-glycerol 3-phosphate) by esterifying an acyl-group to the sn-2 position of the glycerol backbone. Next, magnesium-dependent phosphatidate phosphatase catalyzes the conversion of phosphatidic acid into diacylglycerol. Last, the enzyme diacylglycerol O-acyltransferase synthesizes triacylglycerol from diacylglycerol and a fatty acyl-CoA.

Reactions among these elements
1. Dihydroxyacetone phosphate + NADH => Glycerol 3-phosphate + NAD; catalyst: Glycerol-3-phosphate dehydrogenase [NAD(+)], cytoplasmic (GPD1)
2. Pentadecanoyl-CoA + Glycerol 3-phosphate => Coenzyme A + LysoPA(15:0/0:0); catalyst: Glycerol-3-phosphate acyltransferase (GNPAT), glycerol-3-phosphate acyltransferase
3. LysoPA(15:0/0:0) + Adrenoyl-CoA => Coenzyme A + PA(15:0/22:4(7Z,10Z,13Z,16Z)); catalyst: 1-Acyl-sn-glycerol-3-phosphate acyltransferase (AGPAT1)
4. PA(15:0/22:4(7Z,10Z,13Z,16Z)) + Water => DG(15:0/22:4(7Z,10Z,13Z,16Z)/0:0) + Phosphate; catalyst: Phosphatidate phosphatase
5. DG(15:0/22:4(7Z,10Z,13Z,16Z)/0:0) + Pentadecanoyl-CoA => TG(15:0/22:4(7Z,10Z,13Z,16Z)/15:0) + Coenzyme A; catalyst: Diacylglycerol O-acyltransferase

Proteins
Glycerol-3-phosphate dehydrogenase [NAD(+)], cytoplasmic (GPD1, Q5EA88)

Metabolites
Adrenoyl-CoA; Coenzyme A; DG(15:0/22:4(7Z,10Z,13Z,16Z)/0:0); Dihydroxyacetone phosphate; Glycerol 3-phosphate; Hydrogen Ion; LysoPA(15:0/0:0); NAD; NADH; PA(15:0/22:4(7Z,10Z,13Z,16Z)); Pentadecanoyl-CoA; Phosphate; TG(15:0/22:4(7Z,10Z,13Z,16Z)/15:0); Water

References
PMID 16305752, PMID 16276094, PMID 11860120, PMID 19393038, PMID 11827942, PMID 12077321

Pathway: De Novo Triacylglycerol Biosynthesis TG(15:0/22:4(7Z,10Z,13Z,16Z)/15:0) (SMP0151655)